Pentose phosphate pathway in Clostridium sp. CAG:58
Subsystem of 1262824.0 (lanl/friendlyNets), a genome-scale metabolic model of Clostridium sp. CAG:58. It holds 13 reactions and 16 genes.
The model file names no subsystems; reactions are grouped by the subsystem or pathway that their identifiers have in BiGG, VMH, KEGG or MetaCyc, so a group may be only a fragment of its pathway.

reaction | equation | compartment | EC | gene rule | PMID
ATP:D-ribose 5-phosphotransferase | ATP + D-Ribose -> ADP + H+ + ribose-5-phosphate | cytosol | 2.7.1.15 | CDC49504.1 or CDC49515.1 | -
D-ribose-5-phosphate aldose-ketose-isomerase | ribose-5-phosphate <-> D-Ribulose5-phosphate | cytosol | 5.3.1.6 | CDC49285.1 | -
D-Ribulose-5-phosphate 3-epimerase | D-Ribulose5-phosphate <-> D-Xylulose5-phosphate | cytosol | 5.1.3.1 | CDC47887.1 | -
Sedoheptulose-7-phosphate:D-glyceraldehyde-3-phosphate glycolaldehyde transferase | Glyceraldehyde3-phosphate + Sedoheptulose7-phosphate <-> ribose-5-phosphate + D-Xylulose5-phosphate | cytosol | 2.2.1.1 | CDC49367.1 | -
ATP:D-ribose-5-phosphate diphosphotransferase | ATP + ribose-5-phosphate <-> AMP + H+ + PRPP | cytosol | 2.7.6.1 | CDC48944.1 or CDC49224.1 | -
D-Ribose 1,5-phosphomutase | Ribose 1-phosphate <-> ribose-5-phosphate | cytosol | 5.4.2.2, 5.4.2.7 | CDC50545.1 | -
ATP:2-dehydro-3-deoxy-D-gluconate 6-phosphotransferase | 2-keto-3-deoxygluconate + ATP -> ADP + H+ + 2-Keto-3-deoxy-6-phosphogluconate | cytosol | 2.7.1.178, 2.7.1.45 | CDC50634.1 or CDC49502.1 | -
2-dehydro-3-deoxy-D-gluconate-6-phosphate D-glyceraldehyde-3-phosphate-lyase | 2-Keto-3-deoxy-6-phosphogluconate <-> Pyruvate + Glyceraldehyde3-phosphate | cytosol | 4.1.2.-, 4.1.2.14 | CDC50282.1 or CDC50633.1 | -
sedoheptulose-7-phosphate:D-glyceraldehyde-3-phosphate glyceronetransferase | Glyceraldehyde3-phosphate + Sedoheptulose7-phosphate <-> D-fructose-6-phosphate + D-Erythrose4-phosphate | cytosol | 2.2.1.2 | CDC49517.1 | -
2-deoxy-D-ribose-5-phosphate acetaldehyde-lyase (D-glyceraldehyde-3-phosphate-forming) | deoxyribose-5-phosphate <-> Acetaldehyde + Glyceraldehyde3-phosphate | cytosol | 4.1.2.4 | CDC50546.1 | -
6-Phospho-D-glucono-1,5-lactone lactonohydrolase | 6-phospho-D-glucono-1-5-lactone + H2O -> 6-Phospho-D-gluconate + H+ | cytosol | 3.1.1.31 | CDC49281.1 or CDC50379.1 | -
2-Deoxy-D-ribose 1-phosphate 1,5-phosphomutase | deoxyribose-1-phosphate <-> deoxyribose-5-phosphate | cytosol | 5.4.2.7 | CDC50545.1 | -
Deoxyribokinase | ADP + H+ + deoxyribose-5-phosphate <-> Thyminose + ATP | cytosol | 2.7.1.15 | CDC49504.1 or CDC49515.1 | -